Cardiolipin Biosynthesis CL(15:0/i-15:0/a-17:0/18:2(9Z,11Z)) (SMP0301004)

Organism: Mus musculus
Category: Metabolite Pathway / Metabolic

Summary:
Cardiolipin (CL) is an important component of the inner mitochondrial membrane where it constitutes about 20% of the total lipid composition. It is essential for the optimal function of numerous enzymes that are involved in mitochondrial energy metabolism (Wikipedia). Cardiolipin biosynthesis occurs mainly in the mitochondria, but there also exists an alternative synthesis route for CDP-diacylglycerol that takes place in the endoplasmic reticulum. This second route may supplement this pathway. All membrane-localized enzymes are coloured dark green in the image. First, dihydroxyacetone phosphate (or glycerone phosphate) from glycolysis is used by the cytosolic enzyme glycerol-3-phosphate dehydrogenase [NAD(+)] to synthesize sn-glycerol 3-phosphate. Second, the mitochondrial outer membrane enzyme glycerol-3-phosphate acyltransferase esterifies an acyl-group to the sn-1 position of sn-glycerol 3-phosphate to form 1-acyl-sn-glycerol 3-phosphate (lysophosphatidic acid or LPA). Third, the enzyme 1-acyl-sn-glycerol-3-phosphate acyltransferase converts LPA into phosphatidic acid (PA or 1,2-diacyl-sn-glycerol 3-phosphate) by esterifying an acyl-group to the sn-2 position of the glycerol backbone. PA is then transferred to the inner mitochondrial membrane to continue cardiolipin synthesis. Fourth, magnesium-dependent phosphatidate cytidylyltransferase catalyzes the conversion of PA into CDP-diacylglycerol. Fifth, CDP-diacylglycerol--glycerol-3-phosphate 3-phosphatidyltransferase synthesizes phosphatidylglycerophosphate (PGP). Sixth, phosphatidylglycerophosphatase and protein-tyrosine phosphatase dephosphorylates PGP to form phosphatidylglycerol (PG). Last, cardiolipin synthase catalyzes the synthesis of cardiolipin by transferring a phosphatidyl group from a second CDP-diacylglycerol to PG. It requires a divalent metal cation cofactor.

Reactions among these elements:
1. Dihydroxyacetone phosphate + NADH => Glycerol 3-phosphate + NAD; catalysed by Glycerol-3-phosphate dehydrogenase [NAD(+)], cytoplasmic (Gpd1)
2. CDP-DG(15:0/15:0) + Glycerol 3-phosphate => PGP(15:0/15:0) + Cytidine monophosphate; catalysed by CDP-diacylglycerol--glycerol-3-phosphate 3-phosphatidyltransferase, mitochondrial

Proteins:
Glycerol-3-phosphate dehydrogenase [NAD(+)], cytoplasmic (Gpd1, P13707); Glycerol-3-phosphate dehydrogenase [NAD(+)], cytoplasmic (Gpd1, Q5DTS5); 1-Acyl-sn-glycerol-3-phosphate acyltransferase epsilon (Agpat5, Q9D1E8); 1-acyl-sn-glycerol-3-phosphate acyltransferase epsilon (Agpat5, Q8CGN6); Phosphatidate cytidylyltransferase 2 (Cds2, Q99L43); Phosphatidate cytidylyltransferase 2 (Cds2, Q6NSU1); CDP-diacylglycerol--glycerol-3-phosphate 3-phosphatidyltransferase, mitochondrial (Pgs1, Q8BHF7); CDP-diacylglycerol--glycerol-3-phosphate 3-phosphatidyltransferase, mitochondrial (Pgs1, Q8R4R7); Phosphatidylglycerophosphatase and protein-tyrosine phosphatase 1 (Ptpmt1, Q66GT5); Phosphatidylglycerophosphatase and protein-tyrosine phosphatase 1 (Ptpmt1, Q9D622); Glycerol-3-phosphate acyltransferase; Cardiolipin synthase

Genes in the diagram:
Gpam, Crls1

Metabolites:
CDP-DG(15:0/15:0); Coenzyme A; Cytidine monophosphate; Cytidine triphosphate; Dihydroxyacetone phosphate; Glycerol 3-phosphate; Hydrogen Ion; LysoPA(15:0/0:0); NAD; NADH; Oleoyl-CoA; PA(15:0/15:0); PG(16:0/16:0); PGP(15:0/15:0); Phosphate; Pyrophosphate; Tetradecanoyl-CoA ; Water

References:
PMID 3027100, PMID 3755721, PMID 3015943, PMID 1721057, PMID 16682971, PMID 16141072